Model Exported from COBRA Toolbox (emilpaulitz/PCM): MetaCyc:L-glutamine biosynthesis I
Organism: Arabidopsis thaliana
6 reactions and 6 genes.

1. Gln synthetase, EC 6.3.1.2
   Adenosine 5-triphosphate + Glutamate + Ammonia + 1.52218 prot_Q8GXW5 => Adenosine 5-diphosphate + Orthophosphate + Glutamine + H+, proton  (chloroplast)
   Genes: GLN1;5 [At1g48470]

2. Gln synthetase, EC 6.3.1.2
   Adenosine 5-triphosphate + Glutamate + Ammonia + 1.53392 prot_Q8LCE1 => Adenosine 5-diphosphate + Orthophosphate + Glutamine + H+, proton  (chloroplast)
   Genes: GSR2 [At1g66200]

3. Gln synthetase, EC 6.3.1.2
   Adenosine 5-triphosphate + Glutamate + Ammonia + 1.50998 prot_Q9LVI8 => Adenosine 5-diphosphate + Orthophosphate + Glutamine + H+, proton  (chloroplast)
   Genes: GLN1.3 [At3g17820]

4. Gln synthetase, EC 6.3.1.2
   Adenosine 5-triphosphate + Glutamate + Ammonia + 1.52531 prot_Q9FMD9 => Adenosine 5-diphosphate + Orthophosphate + Glutamine + H+, proton  (chloroplast)
   Genes: GLN1;4 [At5g16570]

5. Gln synthetase, EC 6.3.1.2
   Adenosine 5-triphosphate + Glutamate + Ammonia + 1.85489 prot_Q43127 => Adenosine 5-diphosphate + Orthophosphate + Glutamine + H+, proton  (chloroplast)
   Genes: GS2 [At5g35630]

6. Gln synthetase, EC 6.3.1.2
   Adenosine 5-triphosphate + Glutamate + Ammonia + 1.53032 prot_Q56WN1 => Adenosine 5-diphosphate + Orthophosphate + Glutamine + H+, proton  (chloroplast)
   Genes: GSR 1 [At5g37600]

Genes: GLN1;5, GSR2, GLN1.3, GLN1;4, GS2, GSR 1